Sphingomonas_sp__MAG_02__testmultiplegenomes_RAST_fbamodel_SEED_model (TheMEMOLab/SalmonMicrobialGenomeAtlas_SMGA): genome-scale metabolic model of Sphingomonas sp.
File Sphingomonas_sp._MAG_02__testmultiplegenomes.RAST.fbamodel.sbml in the GitHub repository TheMEMOLab/SalmonMicrobialGenomeAtlas_SMGA.

The model has 1231 reactions, 1259 metabolites and 870 genes. Metabolites by compartment: cytosol_0 1011, extracellular_0 248.
The model file names no subsystems; reactions are grouped by the subsystem or pathway that their identifiers have in BiGG, VMH, KEGG or MetaCyc, so a group may be only a fragment of its pathway.

Subsystems (reactions, genes):
- Reactions with no subsystem: 273, 242
- Transport: 136, 111
- Exchange and demand reactions: 126, 0
- Purine metabolism: 54, 37
- Pyrimidine metabolism: 37, 27
- Porphyrin and chlorophyll metabolism: 30, 31
- Fatty acid biosynthesis: 27, 18
- Glycine, serine and threonine metabolism: 23, 35
- Arginine and proline metabolism: 21, 23
- Valine, leucine and isoleucine degradation: 20, 20
- Fatty acid elongation: 19, 10
- Glycolysis / Gluconeogenesis: 18, 30
- Phenylalanine, tyrosine and tryptophan biosynthesis: 17, 19
- Lipopolysaccharide biosynthesis: 16, 2
- Pentose phosphate pathway: 15, 20
- Cysteine and methionine metabolism: 15, 22
- Nicotinate and nicotinamide metabolism: 14, 18
- Pentose and glucuronate interconversions: 14, 20
- Alanine, aspartate and glutamate metabolism: 14, 20
- Pantothenate and CoA biosynthesis: 13, 10
- Fatty Acid Degradation: 12, 12
- Folate biosynthesis: 12, 13
- Amino sugar and nucleotide sugar metabolism: 12, 12
- Lysine biosynthesis: 12, 12
- Ubiquinone and other terpenoid-quinone biosynthesis: 12, 7
- Pyruvate metabolism: 11, 21
- Citrate cycle (TCA cycle): 11, 11
- Starch and sucrose metabolism: 11, 23
- Histidine metabolism: 11, 12
- Valine, leucine and isoleucine biosynthesis: 11, 11
- Terpenoid backbone biosynthesis: 10, 5
- Galactose metabolism: 10, 12
- Riboflavin metabolism: 9, 6
- Benzoate degradation: 8, 13
- Phenylalanine metabolism: 8, 13
- Glyoxylate and dicarboxylate metabolism: 8, 12
- Vitamin B6 metabolism: 8, 9
- Thiamine metabolism: 8, 6
- One carbon pool by folate: 8, 6
- Streptomycin biosynthesis: 7, 10
- Peptidoglycan biosynthesis: 7, 6
- Glutathione metabolism: 6, 12
- Nitrogen metabolism: 5, 7
- Methane metabolism: 5, 5
- Glycerophospholipid metabolism: 5, 4
- Biotin metabolism: 5, 5
- biotin biosynthesis I: 5, 5
- Carotenoid biosynthesis: 4, 2
- Tryptophan metabolism: 4, 2
- superpathway of chorismate metabolism: 4, 3
- Carbon fixation in photosynthetic organisms: 3, 4
- Fructose and mannose metabolism: 3, 3
- D-Glutamine and D-glutamate metabolism: 3, 4
- adenosylcobalamin biosynthesis II (aerobic): 3, 5
- Synthesis and degradation of ketone bodies: 3, 8
- molybdenum cofactor biosynthesis: 3, 3
- glycerol-3-phosphate to cytochrome bo oxidase electron transfer: 2, 2
- aerobic respiration I (cytochrome c): 2, 12
- Glycerolipid metabolism: 2, 6
- Sulfur metabolism: 2, 2
- beta-Alanine metabolism: 2, 2
- Inositol phosphate metabolism: 2, 2
- Tyrosine metabolism: 2, 4
- D-Alanine metabolism: 2, 2
- Propanoate metabolism: 2, 6
- long-chain fatty acid activation: 2, 8
- bis(guanylyl molybdenum cofactor) biosynthesis: 2, 1
- Lipid A-core biosynthesis (E. coli K-12): 2, 0
- (aminomethyl)phosphonate degradation: 1, 1
- Taurine and hypotaurine metabolism: 1, 2
- 1,3-propanediol biosynthesis (engineered): 1, 1
- superoxide radicals degradation: 1, 1
- TCA cycle VII (acetate-producers): 1, 1
- ATP biosynthesis: 1, 8
- Carbon fixation pathways in prokaryotes: 1, 2
- pentose phosphate pathway (oxidative branch) I: 1, 1
- Biosynthesis of siderophore group nonribosomal peptides: 1, 1
- sporopollenin precursors biosynthesis: 1, 1
- Cyanoamino acid metabolism: 1, 2
- L-lysine biosynthesis I: 1, 1
- catechol degradation to beta-ketoadipate: 1, 1
- Lysine degradation: 1, 0
- rubber biosynthesis: 1, 1
- formaldehyde oxidation II (glutathione-dependent): 1, 1
- heterolactic fermentation: 1, 2
- Geraniol degradation: 1, 1
- Butanoate metabolism: 1, 8
- Biosynthesis of unsaturated fatty acids: 1, 1
- L-valine degradation I: 1, 1
- Caprolactam degradation: 1, 5
- trehalose biosynthesis I: 1, 1
- Flavonoid biosynthesis: 1, 1
- Aminobenzoate degradation: 1, 3
- superpathway of histidine, purine, and pyrimidine biosynthesis: 1, 1
- 9-decynoate biosynthesis: 1, 2
- Sphingolipid metabolism: 1, 1
- thiamine diphosphate biosynthesis I (E. coli): 1, 1
- thiazole biosynthesis II (aerobic bacteria): 1, 1
- L-lysine degradation VII: 1, 0
- biotin biosynthesis II: 1, 1
- guanylyl molybdenum cofactor biosynthesis: 1, 1
- pyruvate fermentation to acetate and lactate I: 1, 6
- methylerythritol phosphate pathway I: 1, 1
- lipoate biosynthesis and incorporation III (Bacillus): 1, 1
- glycogen degradation I: 1, 1
- iron reduction and absorption: 1, 0

Biomass reaction GramNegativeBiomass auto biomass: 0.00280616 Ca2+ + 0.352233 L-Valine + 0.179456 L-Serine + 0.0250106 core oligosaccharide lipid A + 0.00280616 CoA + 0.0472019 L-Tryptophan + 0.00280616 TPP + 0.00280616 NADP + 0.00280616 fe3 + 0.00280616 Menaquinone 8 + 0.154519 L-Phenylalanine + 0.127801 L-Methionine + 0.0311453 Stearoylcardiolipin (B. subtilis) + 0.219088 L-Glutamine + 0.0792636 L-Histidine + 0.00280616 2-Demethylmenaquinone 8 + 0.00280616 Zn2+ + 0.200831 L-Asparagine + 0.00280616 Mn2+ + 40.1102 ATP + 0.0250106 Peptidoglycan polymer (n subunits) + 0.246697 L-Arginine + 0.211073 L-Threonine + 0.00280616 Pyridoxal phosphate + 0.0311453 phosphatidylethanolamine dioctadecanoyl + 0.0908319 UTP + 0.00280616 Cl- + 0.0101552 dATP + 0.0841036 CTP + 0.00280616 Heme + 0.200831 L-Aspartate + 0.0761465 L-Cysteine + 0.00280616 Spermidine + 0.00280616 K+ + 0.0250106 Bactoprenyl diphosphate + 0.00280616 S-Adenosyl-L-methionine + 35.5403 H2O + Protein biosynthesis + 0.00280616 ACP + 0.0218801 dCTP + 0.00280616 Tetrahydrofolate + 0.285438 L-Lysine + 0.00280616 Ubiquinone-8 + 0.00280616 Calomide + 0.00280616 Mg + 0.00280616 Sulfate + 0.0218801 dGTP + 0.00280616 Putrescine + 0.0101552 TTP + 0.00280616 Riboflavin + 0.00280616 NAD + 0.50987 Glycine + 0.120677 L-Tyrosine + DNA replication + 0.219088 L-Glutamate + 0.00280616 Siroheme + 0.00280616 Fe2+ + 0.241799 L-Isoleucine + 0.375389 L-Leucine + 0.00280616 FAD + 0.00280616 GSH + 0.00280616 BIOT + 0.00280616 5-Methyltetrahydrofolate + RNA transcription + 0.00280616 Cu2+ + 0.00280616 10-Formyltetrahydrofolate + 0.0311453 Phosphatidylglycerol dioctadecanoyl + 0.00280616 Co2+ + 0.427934 L-Alanine + 0.00280616 UDP-N-acetylglucosamine + 0.00280616 FMN + 0.184355 L-Proline + 0.135407 GTP => 0.00280616 apo-ACP + 0.484589 PPi + 0.00280616 Cobinamide + 40 H+ + 0.00280616 Dimethylbenzimidazole + Biomass + 40 ADP + 39.9972 Phosphate + 0.0250106 Peptidoglycan polymer (n-1 subunits)